One subsystem of filtered-Reactions.tbl (DriesClose/Validation-PaRMMoSaHN), a genome-scale metabolic model of an organism or community that the file does not name: 7 reactions and 3 genes.

reaction | equation | compartment | EC | gene rule | PMID
L-Aspartate:2-oxoglutarate aminotransferase | 2-Oxoglutarate + L-Aspartate <-> L-Glutamate + Oxaloacetate | cytosol | 2.6.1.1 | MAHDIM_00625 or MAHDIM_01400 or MAHDIM_10410 | -
L-Phenylalanine:2-oxoglutarate aminotransferase | 2-Oxoglutarate + L-Phenylalanine <-> L-Glutamate + Phenylpyruvate | cytosol | 2.6.1.1, 2.6.1.57, 2.6.1.27 | MAHDIM_00625 or MAHDIM_01400 or MAHDIM_10410 | -
L-Tyrosine:2-oxoglutarate aminotransferase | 2-Oxoglutarate + L-Tyrosine <-> L-Glutamate + p-hydroxyphenylpyruvate | cytosol | 2.6.1.1 | MAHDIM_00625 or MAHDIM_01400 or MAHDIM_10410 | -
L-Cysteine:2-oxoglutarate aminotransferase | 2-Oxoglutarate + L-Cysteine <-> L-Glutamate + Mercaptopyruvate | cytosol | 2.6.1.1 | MAHDIM_00625 or MAHDIM_01400 or MAHDIM_10410 | -
L-Cysteate:2-oxoglutarate aminotransferase | 2-Oxoglutarate + L-Cysteate <-> L-Glutamate + 3-Sulfopyruvate | cytosol | 2.6.1.1 | MAHDIM_00625 or MAHDIM_01400 or MAHDIM_10410 | -
3-Sulfino-L-alanine:2-oxoglutarate aminotransferase | 2-Oxoglutarate + 3-Sulfinoalanine <-> L-Glutamate + 3-Sulfinopyruvate | cytosol | 2.6.1.1 | MAHDIM_00625 or MAHDIM_01400 or MAHDIM_10410 | -
L-erythro-4-Hydroxyglutamate:2-oxoglutarate aminotransferase | 2-Oxoglutarate + (2S,4R)-2-amino-4-hydroxypentanedioate <-> L-Glutamate + (2R)-2-hydroxy-4-oxopentanedioate | cytosol | 2.6.1.1 | MAHDIM_00625 or MAHDIM_01400 or MAHDIM_10410 | -

Genes: MAHDIM_00625, MAHDIM_01400, MAHDIM_10410

Subsystem: sulfolactate degradation III